One subsystem of IJN1463EXP_duplicated (brsynth/damn_library), a genome-scale metabolic model of Pseudomonas putida KT2440: 11 reactions and 12 genes.
The model file names no subsystems; reactions are grouped by the subsystem or pathway that their identifiers have in BiGG, VMH, KEGG or MetaCyc, so a group may be only a fragment of its pathway.

- H+ + 2 NADPH + 2 4 6 Trinitrotoluene => 4 Hydroxylamino 2 6 dinitrotoluene + H2O + 2 NADP+ in the cytosol. TNT nitroreductase 4 Hydroxylamino 2 6 dinitrotoluene, encoded by xenA or xenB or PP_2486 or PP_1478 or nemA or PP_2489 or ecd.
- 4 Hydroxylamino 2 6 dinitrotoluene + 2 4 6 trinitrotoluene Meisenheimer dihydride complex => N N bis 3 5 dinitrotolyl amine + H2O + Nitrite in the cytosol. 2 4 6 dinitrotoluene meisenheimer dihydrideTNT derived hydroxylamines condensation, encoded by PP_s0001.
- N N bis 3 5 dinitrotolyl amine [cytosol] + H+ [periplasm] => N N bis 3 5 dinitrotolyl amine [extracellular space] + H+ [cytosol]. N N bis 3 5 dinitrotolyl  amine extrusion pump, encoded by PP_3425 and mexF and oprN.
- H+ + 2 NADH + 2 4 6 Trinitrotoluene => 4 Hydroxylamino 2 6 dinitrotoluene + H2O + 2 NAD+ in the cytosol. TNT nitroreductase 4 Hydroxylamino 2 6 dinitrotoluene, encoded by PP_2486 or nfnB.
- H+ + 2 NADPH + 2 4 6 Trinitrotoluene => 2 Hydroxylamino 4 6 dinitrotoluene + H2O + 2 NADP+ in the cytosol. TNT nitroreductase 2 Hydroxylamino 4 6 dinitrotoluene, encoded by xenA or xenB or PP_2486 or PP_1478 or nemA or PP_2489.
- 2 Hydroxylamino 4 6 dinitrotoluene + 2 4 6 trinitrotoluene Meisenheimer dihydride complex => N 2 methyl 3 5 dinitrophenyl 4 methyl 3 5 dinitroaniline + H2O + Nitrite in the cytosol. 2 4 6 dinitrotoluene meisenheimer dihydrideTNT derived hydroxylamines condensation, encoded by PP_s0001.
- N 2 methyl 3 5 dinitrophenyl 4 methyl 3 5 dinitroaniline [cytosol] + H+ [periplasm] => N 2 methyl 3 5 dinitrophenyl 4 methyl 3 5 dinitroaniline [extracellular space] + H+ [cytosol]. N  2 methyl 3 5 dinitrophenyl  4 methyl 3 5 dinitroaniline extrusion pump, encoded by PP_3425 and mexF and oprN.
- H+ + 2 NADH + 2 4 6 Trinitrotoluene => 2 Hydroxylamino 4 6 dinitrotoluene + H2O + 2 NAD+ in the cytosol. TNT nitroreductase 2 Hydroxylamino 4 6 dinitrotoluene, encoded by PP_2486.
- H+ + NADPH + 2 2 4 6 Trinitrotoluene => NADP+ + 2 2 4 6 Trinitrotoluene Meisenheimer monohydride complex in the cytosol. TNT nitroreductase Meisenheimer monohydride complex forming, encoded by xenB.
- H+ + NADPH + 2 2 4 6 Trinitrotoluene Meisenheimer monohydride complex => NADP+ + 2 2 4 6 trinitrotoluene Meisenheimer dihydride complex in the cytosol. TNT nitroreductase Meisenheimer dihydride complex forming, encoded by xenB.
- H+ [periplasm] + 2 4 6 Trinitrotoluene [cytosol] => H+ [cytosol] + 2 4 6 Trinitrotoluene [extracellular space]. 2 4 6 trinitrotoluene extrusion pump, encoded by PP_3425 and mexF and oprN.

Genes: PP_3425, mexF, oprN, PP_s0001, xenA, xenB, PP_2486, PP_1478, nemA, PP_2489, ecd, nfnB

Subsystem: Xenobiotic tolerance